results_no_weight_file (opencobra/cobratoolbox): Transport (part 34 of 50)
Organism: Escherichia coli str. K-12 substr. MG1655
14343 reactions.
The model file names no subsystems; reactions are grouped by the subsystem or pathway that their identifiers have in BiGG, VMH, KEGG or MetaCyc, so a group may be only a fragment of its pathway.

- Spheroidenone [periplasm] <-> Spheroidenone [cytosol]. Transport of-C15903 ([c] to[p]), no gene assigned.
- Hydroxyspheroidenone [extracellular space] <-> Hydroxyspheroidenone [cytosol]. Transport of-C15905 ([c] to[e]), no gene assigned.
- Hydroxyspheroidenone [periplasm] <-> Hydroxyspheroidenone [cytosol]. Transport of-C15905 ([c] to[p]), no gene assigned.
- 1',2'-Dihydro-gamma-carotene [extracellular space] <-> 1',2'-Dihydro-gamma-carotene [cytosol]. Transport of-C15907 ([c] to[e]), no gene assigned.
- 1',2'-Dihydro-gamma-carotene [periplasm] <-> 1',2'-Dihydro-gamma-carotene [cytosol]. Transport of-C15907 ([c] to[p]), no gene assigned.
- Chlorobactene [extracellular space] <-> Chlorobactene [cytosol]. Transport of-C15908 ([c] to[e]), no gene assigned.
- Chlorobactene [periplasm] <-> Chlorobactene [cytosol]. Transport of-C15908 ([c] to[p]), no gene assigned.
- 1',2'-Dihydrochlorobactene [extracellular space] <-> 1',2'-Dihydrochlorobactene [cytosol]. Transport of-C15910 ([c] to[e]), no gene assigned.
- 1',2'-Dihydrochlorobactene [periplasm] <-> 1',2'-Dihydrochlorobactene [cytosol]. Transport of-C15910 ([c] to[p]), no gene assigned.
- Hydroxychlorobactene [extracellular space] <-> Hydroxychlorobactene [cytosol]. Transport of-C15911 ([c] to[e]), no gene assigned.
- Hydroxychlorobactene [periplasm] <-> Hydroxychlorobactene [cytosol]. Transport of-C15911 ([c] to[p]), no gene assigned.
- Hydroxychlorobactene glucoside [extracellular space] <-> Hydroxychlorobactene glucoside [cytosol]. Transport of-C15914 ([c] to[e]), no gene assigned.
- Hydroxychlorobactene glucoside [periplasm] <-> Hydroxychlorobactene glucoside [cytosol]. Transport of-C15914 ([c] to[p]), no gene assigned.
- 4,4-Dimethyl-5alpha-cholesta-8-en-3beta-ol [extracellular space] <-> 4,4-Dimethyl-5alpha-cholesta-8-en-3beta-ol [cytosol]. Transport of-C15915 ([c] to[e]), no gene assigned.
- 4,4-Dimethyl-5alpha-cholesta-8-en-3beta-ol [periplasm] <-> 4,4-Dimethyl-5alpha-cholesta-8-en-3beta-ol [cytosol]. Transport of-C15915 ([c] to[p]), no gene assigned.
- Hydroxychlorobactene glucoside ester [extracellular space] <-> Hydroxychlorobactene glucoside ester [cytosol]. Transport of-C15917 ([c] to[e]), no gene assigned.
- Hydroxychlorobactene glucoside ester [periplasm] <-> Hydroxychlorobactene glucoside ester [cytosol]. Transport of-C15917 ([c] to[p]), no gene assigned.
- Myxol [extracellular space] <-> Myxol [cytosol]. Transport of-C15919 ([c] to[e]), no gene assigned.
- Myxol [periplasm] <-> Myxol [cytosol]. Transport of-C15919 ([c] to[p]), no gene assigned.
- GDP-L-gulose [extracellular space] <-> GDP-L-gulose [cytosol]. Transport of-C15925 ([c] to[e]), no gene assigned.
- GDP-L-gulose [periplasm] <-> GDP-L-gulose [cytosol]. Transport of-C15925 ([c] to[p]), no gene assigned.
- L-Galactose 1-phosphate [extracellular space] <-> L-Galactose 1-phosphate [cytosol]. Transport of-C15926 ([c] to[e]), no gene assigned.
- L-Galactose 1-phosphate [periplasm] <-> L-Galactose 1-phosphate [cytosol]. Transport of-C15926 ([c] to[p]), no gene assigned.
- 4-Ketomyxol [extracellular space] <-> 4-Ketomyxol [cytosol]. Transport of-C15928 ([c] to[e]), no gene assigned.
- 4-Ketomyxol [periplasm] <-> 4-Ketomyxol [cytosol]. Transport of-C15928 ([c] to[p]), no gene assigned.
- 4-Hydroxymyxol [extracellular space] <-> 4-Hydroxymyxol [cytosol]. Transport of-C15932 ([c] to[e]), no gene assigned.
- 4-Hydroxymyxol [periplasm] <-> 4-Hydroxymyxol [cytosol]. Transport of-C15932 ([c] to[p]), no gene assigned.
- Deoxymyxol [extracellular space] <-> Deoxymyxol [cytosol]. Transport of-C15933 ([c] to[e]), no gene assigned.
- Deoxymyxol [periplasm] <-> Deoxymyxol [cytosol]. Transport of-C15933 ([c] to[p]), no gene assigned.
- (2'S)-Deoxymyxol 2'-(2,4-di-O-methyl-alpha-L-fucoside) [extracellular space] <-> (2'S)-Deoxymyxol 2'-(2,4-di-O-methyl-alpha-L-fucoside) [cytosol]. Transport of-C15935 ([c] to[e]), no gene assigned.
- (2'S)-Deoxymyxol 2'-(2,4-di-O-methyl-alpha-L-fucoside) [periplasm] <-> (2'S)-Deoxymyxol 2'-(2,4-di-O-methyl-alpha-L-fucoside) [cytosol]. Transport of-C15935 ([c] to[p]), no gene assigned.
- (3R,2'S)-Myxol 2'-(2,4-di-O-methyl-alpha-L-fucoside) [extracellular space] <-> (3R,2'S)-Myxol 2'-(2,4-di-O-methyl-alpha-L-fucoside) [cytosol]. Transport of-C15937 ([c] to[e]), no gene assigned.
- (3R,2'S)-Myxol 2'-(2,4-di-O-methyl-alpha-L-fucoside) [periplasm] <-> (3R,2'S)-Myxol 2'-(2,4-di-O-methyl-alpha-L-fucoside) [cytosol]. Transport of-C15937 ([c] to[p]), no gene assigned.
- (2'S)-Deoxymyxol 2'-alpha-L-fucoside [extracellular space] <-> (2'S)-Deoxymyxol 2'-alpha-L-fucoside [cytosol]. Transport of-C15940 ([c] to[e]), no gene assigned.
- (2'S)-Deoxymyxol 2'-alpha-L-fucoside [periplasm] <-> (2'S)-Deoxymyxol 2'-alpha-L-fucoside [cytosol]. Transport of-C15940 ([c] to[p]), no gene assigned.
- (3R,2'S)-Myxol 2'-alpha-L-fucoside [extracellular space] <-> (3R,2'S)-Myxol 2'-alpha-L-fucoside [cytosol]. Transport of-C15941 ([c] to[e]), no gene assigned.
- (3R,2'S)-Myxol 2'-alpha-L-fucoside [periplasm] <-> (3R,2'S)-Myxol 2'-alpha-L-fucoside [cytosol]. Transport of-C15941 ([c] to[p]), no gene assigned.
- (3S,2'S)-4-Ketomyxol 2'-alpha-L-fucoside [extracellular space] <-> (3S,2'S)-4-Ketomyxol 2'-alpha-L-fucoside [cytosol]. Transport of-C15942 ([c] to[e]), no gene assigned.
- (3S,2'S)-4-Ketomyxol 2'-alpha-L-fucoside [periplasm] <-> (3S,2'S)-4-Ketomyxol 2'-alpha-L-fucoside [cytosol]. Transport of-C15942 ([c] to[p]), no gene assigned.
- Isorenieratene [extracellular space] <-> Isorenieratene [cytosol]. Transport of-C15943 ([c] to[e]), no gene assigned.
- Isorenieratene [periplasm] <-> Isorenieratene [cytosol]. Transport of-C15943 ([c] to[p]), no gene assigned.
- 3-Hydroxyechinenone [extracellular space] <-> 3-Hydroxyechinenone [cytosol]. Transport of-C15965 ([c] to[e]), no gene assigned.
- 3-Hydroxyechinenone [periplasm] <-> 3-Hydroxyechinenone [cytosol]. Transport of-C15965 ([c] to[p]), no gene assigned.
- 3-Hydroxyechinenone [extracellular space] <-> 3-Hydroxyechinenone [cytosol]. Transport of-C15966 ([c] to[e]), no gene assigned.
- 3-Hydroxyechinenone [periplasm] <-> 3-Hydroxyechinenone [cytosol]. Transport of-C15966 ([c] to[p]), no gene assigned.
- Adonirubin [extracellular space] <-> Adonirubin [cytosol]. Transport of-C15967 ([c] to[e]), no gene assigned.
- Adonirubin [periplasm] <-> Adonirubin [cytosol]. Transport of-C15967 ([c] to[p]), no gene assigned.
- Adonixanthin [extracellular space] <-> Adonixanthin [cytosol]. Transport of-C15968 ([c] to[e]), no gene assigned.
- Adonixanthin [periplasm] <-> Adonixanthin [cytosol]. Transport of-C15968 ([c] to[p]), no gene assigned.
- Zeaxanthin diglucoside [extracellular space] <-> Zeaxanthin diglucoside [cytosol]. Transport of-C15969 ([c] to[e]), no gene assigned.
- Zeaxanthin diglucoside [periplasm] <-> Zeaxanthin diglucoside [cytosol]. Transport of-C15969 ([c] to[p]), no gene assigned.
- Abscisic acid glucose ester [extracellular space] <-> Abscisic acid glucose ester [cytosol]. Transport of-C15970 ([c] to[e]), no gene assigned.
- Abscisic acid glucose ester [periplasm] <-> Abscisic acid glucose ester [cytosol]. Transport of-C15970 ([c] to[p]), no gene assigned.
- Dihydrophaseic acid [extracellular space] <-> Dihydrophaseic acid [cytosol]. Transport of-C15971 ([c] to[e]), no gene assigned.
- Dihydrophaseic acid [periplasm] <-> Dihydrophaseic acid [cytosol]. Transport of-C15971 ([c] to[p]), no gene assigned.
- Enzyme N6-(lipoyl)lysine [extracellular space] <-> Enzyme N6-(lipoyl)lysine [cytosol]. Transport of-C15972 ([c] to[e]), no gene assigned.
- Enzyme N6-(lipoyl)lysine [periplasm] <-> Enzyme N6-(lipoyl)lysine [cytosol]. Transport of-C15972 ([c] to[p]), no gene assigned.
- Dihydrolipoamide-E [extracellular space] <-> Dihydrolipoamide-E [cytosol]. Transport of-C15973 ([c] to[e]), no gene assigned.
- Dihydrolipoamide-E [periplasm] <-> Dihydrolipoamide-E [cytosol]. Transport of-C15973 ([c] to[p]), no gene assigned.
- 3-Methyl-1-hydroxybutyl-TPP [extracellular space] <-> 3-Methyl-1-hydroxybutyl-TPP [cytosol]. Transport of-C15974 ([c] to[e]), no gene assigned.
- 3-Methyl-1-hydroxybutyl-TPP [periplasm] <-> 3-Methyl-1-hydroxybutyl-TPP [cytosol]. Transport of-C15974 ([c] to[p]), no gene assigned.
- S-(3-Methylbutanoyl)-dihydrolipoamide-E [extracellular space] <-> S-(3-Methylbutanoyl)-dihydrolipoamide-E [cytosol]. Transport of-C15975 ([c] to[e]), no gene assigned.
- S-(3-Methylbutanoyl)-dihydrolipoamide-E [periplasm] <-> S-(3-Methylbutanoyl)-dihydrolipoamide-E [cytosol]. Transport of-C15975 ([c] to[p]), no gene assigned.
- 2-Methyl-1-hydroxypropyl-TPP [extracellular space] <-> 2-Methyl-1-hydroxypropyl-TPP [cytosol]. Transport of-C15976 ([c] to[e]), no gene assigned.
- 2-Methyl-1-hydroxypropyl-TPP [periplasm] <-> 2-Methyl-1-hydroxypropyl-TPP [cytosol]. Transport of-C15976 ([c] to[p]), no gene assigned.
- Enzyme N6-(S-[2-methylpropanoyl]dihydrolipoyl)lysine [extracellular space] <-> Enzyme N6-(S-[2-methylpropanoyl]dihydrolipoyl)lysine [cytosol]. Transport of-C15977 ([c] to[e]), no gene assigned.
- Enzyme N6-(S-[2-methylpropanoyl]dihydrolipoyl)lysine [periplasm] <-> Enzyme N6-(S-[2-methylpropanoyl]dihydrolipoyl)lysine [cytosol]. Transport of-C15977 ([c] to[p]), no gene assigned.
- 2-Methyl-1-hydroxybutyl-TPP [extracellular space] <-> 2-Methyl-1-hydroxybutyl-TPP [cytosol]. Transport of-C15978 ([c] to[e]), no gene assigned.
- 2-Methyl-1-hydroxybutyl-TPP [periplasm] <-> 2-Methyl-1-hydroxybutyl-TPP [cytosol]. Transport of-C15978 ([c] to[p]), no gene assigned.
- S-(2-Methylbutanoyl)-dihydrolipoamide-E [extracellular space] <-> S-(2-Methylbutanoyl)-dihydrolipoamide-E [cytosol]. Transport of-C15979 ([c] to[e]), no gene assigned.
- S-(2-Methylbutanoyl)-dihydrolipoamide-E [periplasm] <-> S-(2-Methylbutanoyl)-dihydrolipoamide-E [cytosol]. Transport of-C15979 ([c] to[p]), no gene assigned.
- (S)-2-Methylbutanoyl-CoA [extracellular space] <-> (S)-2-Methylbutanoyl-CoA [cytosol]. Transport of-C15980 ([c] to[e]), no gene assigned.
- (S)-2-Methylbutanoyl-CoA [periplasm] <-> (S)-2-Methylbutanoyl-CoA [cytosol]. Transport of-C15980 ([c] to[p]), no gene assigned.
- (3'R,6'R)-beta,epsilon-Caroten-3'-ol [extracellular space] <-> (3'R,6'R)-beta,epsilon-Caroten-3'-ol [cytosol]. Transport of-C15981 ([c] to[e]), no gene assigned.
- (3'R,6'R)-beta,epsilon-Caroten-3'-ol [periplasm] <-> (3'R,6'R)-beta,epsilon-Caroten-3'-ol [cytosol]. Transport of-C15981 ([c] to[p]), no gene assigned.
- Thermocryptoxanthin [extracellular space] <-> Thermocryptoxanthin [cytosol]. Transport of-C15982 ([c] to[e]), no gene assigned.
- Thermocryptoxanthin [periplasm] <-> Thermocryptoxanthin [cytosol]. Transport of-C15982 ([c] to[p]), no gene assigned.
- Thermozeaxanthin [extracellular space] <-> Thermozeaxanthin [cytosol]. Transport of-C15983 ([c] to[e]), no gene assigned.
- Thermozeaxanthin [periplasm] <-> Thermozeaxanthin [cytosol]. Transport of-C15983 ([c] to[p]), no gene assigned.
- Thermobiszeaxanthin [extracellular space] <-> Thermobiszeaxanthin [cytosol]. Transport of-C15984 ([c] to[e]), no gene assigned.
- Thermobiszeaxanthin [periplasm] <-> Thermobiszeaxanthin [cytosol]. Transport of-C15984 ([c] to[p]), no gene assigned.
- 17-O-Acetylajmaline [extracellular space] <-> 17-O-Acetylajmaline [cytosol]. Transport of-C15985 ([c] to[e]), no gene assigned.
- 17-O-Acetylajmaline [periplasm] <-> 17-O-Acetylajmaline [cytosol]. Transport of-C15985 ([c] to[p]), no gene assigned.
- 2,6-Dihydroxypseudooxynicotine [extracellular space] <-> 2,6-Dihydroxypseudooxynicotine [cytosol]. Transport of-C15986 ([c] to[e]), no gene assigned.
- 2,6-Dihydroxypseudooxynicotine [periplasm] <-> 2,6-Dihydroxypseudooxynicotine [cytosol]. Transport of-C15986 ([c] to[p]), no gene assigned.
- 4-Methylaminobutyrate [extracellular space] <-> 4-Methylaminobutyrate [cytosol]. Transport of-C15987 ([c] to[e]), no gene assigned.
- 4-Methylaminobutyrate [periplasm] <-> 4-Methylaminobutyrate [cytosol]. Transport of-C15987 ([c] to[p]), no gene assigned.
- (9S,10S)-9,10-Dihydroxyoctadecanoate [extracellular space] <-> (9S,10S)-9,10-Dihydroxyoctadecanoate [cytosol]. Transport of-C15988 ([c] to[e]), no gene assigned.
- (9S,10S)-9,10-Dihydroxyoctadecanoate [periplasm] <-> (9S,10S)-9,10-Dihydroxyoctadecanoate [cytosol]. Transport of-C15988 ([c] to[p]), no gene assigned.
- (9S,10S)-10-Hydroxy-9-(phosphonooxy)octadecanoate [extracellular space] <-> (9S,10S)-10-Hydroxy-9-(phosphonooxy)octadecanoate [cytosol]. Transport of-C15989 ([c] to[e]), no gene assigned.
- (9S,10S)-10-Hydroxy-9-(phosphonooxy)octadecanoate [periplasm] <-> (9S,10S)-10-Hydroxy-9-(phosphonooxy)octadecanoate [cytosol]. Transport of-C15989 ([c] to[p]), no gene assigned.
- myo-Inositol 1,2,3,4,6-pentakisphosphate [extracellular space] <-> myo-Inositol 1,2,3,4,6-pentakisphosphate [cytosol]. Transport of-C15990 ([c] to[e]), no gene assigned.
- myo-Inositol 1,2,3,4,6-pentakisphosphate [periplasm] <-> myo-Inositol 1,2,3,4,6-pentakisphosphate [cytosol]. Transport of-C15990 ([c] to[p]), no gene assigned.
- myo-Inositol pentakisphosphate [extracellular space] <-> myo-Inositol pentakisphosphate [cytosol]. Transport of-C15991 ([c] to[e]), no gene assigned.
- myo-Inositol pentakisphosphate [periplasm] <-> myo-Inositol pentakisphosphate [cytosol]. Transport of-C15991 ([c] to[p]), no gene assigned.
- Cholesterol-5alpha,6alpha-epoxide [extracellular space] <-> Cholesterol-5alpha,6alpha-epoxide [cytosol]. Transport of-C15992 ([c] to[e]), no gene assigned.
- Cholesterol-5alpha,6alpha-epoxide [periplasm] <-> Cholesterol-5alpha,6alpha-epoxide [cytosol]. Transport of-C15992 ([c] to[p]), no gene assigned.
- L-Methionine (S)-S-oxide [extracellular space] <-> L-Methionine (S)-S-oxide [cytosol]. Transport of-C15999 ([c] to[e]), no gene assigned.
- L-Methionine (S)-S-oxide [periplasm] <-> L-Methionine (S)-S-oxide [cytosol]. Transport of-C15999 ([c] to[p]), no gene assigned.
- Reactive black 5 [extracellular space] <-> Reactive black 5 [cytosol]. Transport of-C16001 ([c] to[e]), no gene assigned.
- Reactive black 5 [periplasm] <-> Reactive black 5 [cytosol]. Transport of-C16001 ([c] to[p]), no gene assigned.
- Oxidized reactive black 5 [extracellular space] <-> Oxidized reactive black 5 [cytosol]. Transport of-C16002 ([c] to[e]), no gene assigned.
- Oxidized reactive black 5 [periplasm] <-> Oxidized reactive black 5 [cytosol]. Transport of-C16002 ([c] to[p]), no gene assigned.
- Protein-Nomega-(ADP-D-ribosyl)-L-arginine [extracellular space] <-> Protein-Nomega-(ADP-D-ribosyl)-L-arginine [cytosol]. Transport of-C16011 ([c] to[e]), no gene assigned.
- Protein-Nomega-(ADP-D-ribosyl)-L-arginine [periplasm] <-> Protein-Nomega-(ADP-D-ribosyl)-L-arginine [cytosol]. Transport of-C16011 ([c] to[p]), no gene assigned.
- cis-Stilbene oxide [extracellular space] <-> cis-Stilbene oxide [cytosol]. Transport of-C16014 ([c] to[e]), no gene assigned.
- cis-Stilbene oxide [periplasm] <-> cis-Stilbene oxide [cytosol]. Transport of-C16014 ([c] to[p]), no gene assigned.
- (+)-(1R,2R)-1,2-Diphenylethane-1,2-diol [extracellular space] <-> (+)-(1R,2R)-1,2-Diphenylethane-1,2-diol [cytosol]. Transport of-C16015 ([c] to[e]), no gene assigned.
- (+)-(1R,2R)-1,2-Diphenylethane-1,2-diol [periplasm] <-> (+)-(1R,2R)-1,2-Diphenylethane-1,2-diol [cytosol]. Transport of-C16015 ([c] to[p]), no gene assigned.
- Amorpha-4,11-diene [extracellular space] <-> Amorpha-4,11-diene [cytosol]. Transport of-C16028 ([c] to[e]), no gene assigned.
- Amorpha-4,11-diene [periplasm] <-> Amorpha-4,11-diene [cytosol]. Transport of-C16028 ([c] to[p]), no gene assigned.
- 3-Sulfolactate [extracellular space] <-> 3-Sulfolactate [cytosol]. Transport of-C16069 ([c] to[e]), no gene assigned.
- 3-Sulfolactate [periplasm] <-> 3-Sulfolactate [cytosol]. Transport of-C16069 ([c] to[p]), no gene assigned.
- 6-(alpha-D-Glucosaminyl)-1D-myo-inositol 1,2-cyclic phosphate [extracellular space] <-> 6-(alpha-D-Glucosaminyl)-1D-myo-inositol 1,2-cyclic phosphate [cytosol]. Transport of-C16070 ([c] to[e]), no gene assigned.
- 6-(alpha-D-Glucosaminyl)-1D-myo-inositol 1,2-cyclic phosphate [periplasm] <-> 6-(alpha-D-Glucosaminyl)-1D-myo-inositol 1,2-cyclic phosphate [cytosol]. Transport of-C16070 ([c] to[p]), no gene assigned.
- Riboflavin cyclic-4',5'-phosphate [extracellular space] <-> Riboflavin cyclic-4',5'-phosphate [cytosol]. Transport of-C16071 ([c] to[e]), no gene assigned.
- Riboflavin cyclic-4',5'-phosphate [periplasm] <-> Riboflavin cyclic-4',5'-phosphate [cytosol]. Transport of-C16071 ([c] to[p]), no gene assigned.
- Benzyl cyanide [extracellular space] <-> Benzyl cyanide [cytosol]. Transport of-C16074 ([c] to[e]), no gene assigned.
- Benzyl cyanide [periplasm] <-> Benzyl cyanide [cytosol]. Transport of-C16074 ([c] to[p]), no gene assigned.
- (Z)-Phenylacetaldehyde oxime [extracellular space] <-> (Z)-Phenylacetaldehyde oxime [cytosol]. Transport of-C16075 ([c] to[e]), no gene assigned.
- (Z)-Phenylacetaldehyde oxime [periplasm] <-> (Z)-Phenylacetaldehyde oxime [cytosol]. Transport of-C16075 ([c] to[p]), no gene assigned.
- L-Aminoacyl-L-amino acid [extracellular space] <-> L-Aminoacyl-L-amino acid [cytosol]. Transport of-C16116 ([c] to[e]), no gene assigned.
- L-Aminoacyl-L-amino acid [periplasm] <-> L-Aminoacyl-L-amino acid [cytosol]. Transport of-C16116 ([c] to[p]), no gene assigned.
- Pyrrolysine [extracellular space] <-> Pyrrolysine [cytosol]. Transport of-C16138 ([c] to[e]), no gene assigned.
- Pyrrolysine [periplasm] <-> Pyrrolysine [cytosol]. Transport of-C16138 ([c] to[p]), no gene assigned.
- tRNA(Pyl) [extracellular space] <-> tRNA(Pyl) [cytosol]. Transport of-C16139 ([c] to[e]), no gene assigned.
- tRNA(Pyl) [periplasm] <-> tRNA(Pyl) [cytosol]. Transport of-C16139 ([c] to[p]), no gene assigned.
- L-Lysyl-tRNA(Pyl) [extracellular space] <-> L-Lysyl-tRNA(Pyl) [cytosol]. Transport of-C16140 ([c] to[e]), no gene assigned.
- L-Lysyl-tRNA(Pyl) [periplasm] <-> L-Lysyl-tRNA(Pyl) [cytosol]. Transport of-C16140 ([c] to[p]), no gene assigned.
- (+)-Germacrene A [extracellular space] <-> (+)-Germacrene A [cytosol]. Transport of-C16141 ([c] to[e]), no gene assigned.
- (+)-Germacrene A [periplasm] <-> (+)-Germacrene A [cytosol]. Transport of-C16141 ([c] to[p]), no gene assigned.
- (-)-Germacrene D [extracellular space] <-> (-)-Germacrene D [cytosol]. Transport of-C16142 ([c] to[e]), no gene assigned.
- (-)-Germacrene D [periplasm] <-> (-)-Germacrene D [cytosol]. Transport of-C16142 ([c] to[p]), no gene assigned.
- Germacradienol [extracellular space] <-> Germacradienol [cytosol]. Transport of-C16143 ([c] to[e]), no gene assigned.
- Germacradienol [periplasm] <-> Germacradienol [cytosol]. Transport of-C16143 ([c] to[p]), no gene assigned.
- Dehydrosqualene [extracellular space] <-> Dehydrosqualene [cytosol]. Transport of-C16144 ([c] to[e]), no gene assigned.
- Dehydrosqualene [periplasm] <-> Dehydrosqualene [cytosol]. Transport of-C16144 ([c] to[p]), no gene assigned.
- 4,4'-Diaponeurosporene [extracellular space] <-> 4,4'-Diaponeurosporene [cytosol]. Transport of-C16145 ([c] to[e]), no gene assigned.
- 4,4'-Diaponeurosporene [periplasm] <-> 4,4'-Diaponeurosporene [cytosol]. Transport of-C16145 ([c] to[p]), no gene assigned.
- 4,4'-Diaponeurosporenic acid [extracellular space] <-> 4,4'-Diaponeurosporenic acid [cytosol]. Transport of-C16146 ([c] to[e]), no gene assigned.
- 4,4'-Diaponeurosporenic acid [periplasm] <-> 4,4'-Diaponeurosporenic acid [cytosol]. Transport of-C16146 ([c] to[p]), no gene assigned.
- Glycosyl-4,4'-diaponeurosporenoate [extracellular space] <-> Glycosyl-4,4'-diaponeurosporenoate [cytosol]. Transport of-C16147 ([c] to[e]), no gene assigned.
- Glycosyl-4,4'-diaponeurosporenoate [periplasm] <-> Glycosyl-4,4'-diaponeurosporenoate [cytosol]. Transport of-C16147 ([c] to[p]), no gene assigned.
- Staphyloxanthin [extracellular space] <-> Staphyloxanthin [cytosol]. Transport of-C16148 ([c] to[e]), no gene assigned.
- Staphyloxanthin [periplasm] <-> Staphyloxanthin [cytosol]. Transport of-C16148 ([c] to[p]), no gene assigned.
- cis-2'-Carboxybenzalpyruvate [extracellular space] <-> cis-2'-Carboxybenzalpyruvate [cytosol]. Transport of-C16149 ([c] to[e]), no gene assigned.
- cis-2'-Carboxybenzalpyruvate [periplasm] <-> cis-2'-Carboxybenzalpyruvate [cytosol]. Transport of-C16149 ([c] to[p]), no gene assigned.
- (R,S)-Nicotine [extracellular space] <-> (R,S)-Nicotine [cytosol]. Transport of-C16150 ([c] to[e]), no gene assigned.
- (R,S)-Nicotine [periplasm] <-> (R,S)-Nicotine [cytosol]. Transport of-C16150 ([c] to[p]), no gene assigned.
- 2,6-Dihydroxy-N-methylmyosmine [extracellular space] <-> 2,6-Dihydroxy-N-methylmyosmine [cytosol]. Transport of-C16151 ([c] to[e]), no gene assigned.
- 2,6-Dihydroxy-N-methylmyosmine [periplasm] <-> 2,6-Dihydroxy-N-methylmyosmine [cytosol]. Transport of-C16151 ([c] to[p]), no gene assigned.
- Blue pigment [extracellular space] <-> Blue pigment [cytosol]. Transport of-C16152 ([c] to[e]), no gene assigned.
- Blue pigment [periplasm] <-> Blue pigment [cytosol]. Transport of-C16152 ([c] to[p]), no gene assigned.
- Undecaprenyl phosphate alpha-L-Ara4FN [extracellular space] <-> Undecaprenyl phosphate alpha-L-Ara4FN [cytosol]. Transport of-C16156 ([c] to[e]), no gene assigned.
- Undecaprenyl phosphate alpha-L-Ara4FN [periplasm] <-> Undecaprenyl phosphate alpha-L-Ara4FN [cytosol]. Transport of-C16156 ([c] to[p]), no gene assigned.
- Undecaprenyl phosphate alpha-L-Ara4N [extracellular space] <-> Undecaprenyl phosphate alpha-L-Ara4N [cytosol]. Transport of-C16157 ([c] to[e]), no gene assigned.
- Undecaprenyl phosphate alpha-L-Ara4N [periplasm] <-> Undecaprenyl phosphate alpha-L-Ara4N [cytosol]. Transport of-C16157 ([c] to[p]), no gene assigned.
- 2-Formylglutarate [extracellular space] <-> 2-Formylglutarate [cytosol]. Transport of-C16159 ([c] to[e]), no gene assigned.
- 2-Formylglutarate [periplasm] <-> 2-Formylglutarate [cytosol]. Transport of-C16159 ([c] to[p]), no gene assigned.
- (5Z,8Z,11Z,14Z,17Z)-Icosapentaenoyl-CoA [extracellular space] <-> (5Z,8Z,11Z,14Z,17Z)-Icosapentaenoyl-CoA [cytosol]. Transport of-C16165 ([c] to[e]), no gene assigned.
- (5Z,8Z,11Z,14Z,17Z)-Icosapentaenoyl-CoA [periplasm] <-> (5Z,8Z,11Z,14Z,17Z)-Icosapentaenoyl-CoA [cytosol]. Transport of-C16165 ([c] to[p]), no gene assigned.
- (11Z,14Z,17Z)-Icosatrienoyl-CoA [extracellular space] <-> (11Z,14Z,17Z)-Icosatrienoyl-CoA [cytosol]. Transport of-C16179 ([c] to[e]), no gene assigned.
- (11Z,14Z,17Z)-Icosatrienoyl-CoA [periplasm] <-> (11Z,14Z,17Z)-Icosatrienoyl-CoA [cytosol]. Transport of-C16179 ([c] to[p]), no gene assigned.
- (11Z,14Z)-Icosadienoyl-CoA [extracellular space] <-> (11Z,14Z)-Icosadienoyl-CoA [cytosol]. Transport of-C16180 ([c] to[e]), no gene assigned.
- (11Z,14Z)-Icosadienoyl-CoA [periplasm] <-> (11Z,14Z)-Icosadienoyl-CoA [cytosol]. Transport of-C16180 ([c] to[p]), no gene assigned.
- beta-2,3,4,5,6-Pentachlorocyclohexanol [extracellular space] <-> beta-2,3,4,5,6-Pentachlorocyclohexanol [cytosol]. Transport of-C16181 ([c] to[e]), no gene assigned.
- beta-2,3,4,5,6-Pentachlorocyclohexanol [periplasm] <-> beta-2,3,4,5,6-Pentachlorocyclohexanol [cytosol]. Transport of-C16181 ([c] to[p]), no gene assigned.
- beta-2,3,5,6-Tetrachloro-1,4-cyclohexanediol [extracellular space] <-> beta-2,3,5,6-Tetrachloro-1,4-cyclohexanediol [cytosol]. Transport of-C16182 ([c] to[e]), no gene assigned.
- beta-2,3,5,6-Tetrachloro-1,4-cyclohexanediol [periplasm] <-> beta-2,3,5,6-Tetrachloro-1,4-cyclohexanediol [cytosol]. Transport of-C16182 ([c] to[p]), no gene assigned.
- DMI [extracellular space] <-> DMI [cytosol]. Transport of-C16187 ([c] to[e]), no gene assigned.
- DMI [periplasm] <-> DMI [cytosol]. Transport of-C16187 ([c] to[p]), no gene assigned.
- 7-Hydroxy-2',4',5'-trimethoxyisoflavone [extracellular space] <-> 7-Hydroxy-2',4',5'-trimethoxyisoflavone [cytosol]. Transport of-C16188 ([c] to[e]), no gene assigned.
- 7-Hydroxy-2',4',5'-trimethoxyisoflavone [periplasm] <-> 7-Hydroxy-2',4',5'-trimethoxyisoflavone [cytosol]. Transport of-C16188 ([c] to[p]), no gene assigned.
- 9-Demethylmunduserone [extracellular space] <-> 9-Demethylmunduserone [cytosol]. Transport of-C16189 ([c] to[e]), no gene assigned.
- 9-Demethylmunduserone [periplasm] <-> 9-Demethylmunduserone [cytosol]. Transport of-C16189 ([c] to[p]), no gene assigned.
- 2,7-Dihydroxy-4'-methoxyisoflavanone [extracellular space] <-> 2,7-Dihydroxy-4'-methoxyisoflavanone [cytosol]. Transport of-C16190 ([c] to[e]), no gene assigned.
- 2,7-Dihydroxy-4'-methoxyisoflavanone [periplasm] <-> 2,7-Dihydroxy-4'-methoxyisoflavanone [cytosol]. Transport of-C16190 ([c] to[p]), no gene assigned.
- Malonyldaidzin [extracellular space] <-> Malonyldaidzin [cytosol]. Transport of-C16191 ([c] to[e]), no gene assigned.
- Malonyldaidzin [periplasm] <-> Malonyldaidzin [cytosol]. Transport of-C16191 ([c] to[p]), no gene assigned.
- Malonylgenistin [extracellular space] <-> Malonylgenistin [cytosol]. Transport of-C16192 ([c] to[e]), no gene assigned.
- Malonylgenistin [periplasm] <-> Malonylgenistin [cytosol]. Transport of-C16192 ([c] to[p]), no gene assigned.
- 1,6-Naphthalenedisulfonic acid [extracellular space] <-> 1,6-Naphthalenedisulfonic acid [cytosol]. Transport of-C16193 ([c] to[e]), no gene assigned.
- 1,6-Naphthalenedisulfonic acid [periplasm] <-> 1,6-Naphthalenedisulfonic acid [cytosol]. Transport of-C16193 ([c] to[p]), no gene assigned.
- 2,6-Naphthalenedisulfonic acid [extracellular space] <-> 2,6-Naphthalenedisulfonic acid [cytosol]. Transport of-C16194 ([c] to[e]), no gene assigned.
- 2,6-Naphthalenedisulfonic acid [periplasm] <-> 2,6-Naphthalenedisulfonic acid [cytosol]. Transport of-C16194 ([c] to[p]), no gene assigned.
- Glycitin [extracellular space] <-> Glycitin [cytosol]. Transport of-C16195 ([c] to[e]), no gene assigned.
- Glycitin [periplasm] <-> Glycitin [cytosol]. Transport of-C16195 ([c] to[p]), no gene assigned.
- 1,2-Dihydroxynaphthalene-6-sulfonate [extracellular space] <-> 1,2-Dihydroxynaphthalene-6-sulfonate [cytosol]. Transport of-C16196 ([c] to[e]), no gene assigned.
- 1,2-Dihydroxynaphthalene-6-sulfonate [periplasm] <-> 1,2-Dihydroxynaphthalene-6-sulfonate [cytosol]. Transport of-C16196 ([c] to[p]), no gene assigned.
- Malonylglycitin [extracellular space] <-> Malonylglycitin [cytosol]. Transport of-C16197 ([c] to[e]), no gene assigned.
- Malonylglycitin [periplasm] <-> Malonylglycitin [cytosol]. Transport of-C16197 ([c] to[p]), no gene assigned.
- (Z)-4-(2-Hydroxy-5-sulfonatophenyl)-2-oxo-3-butenoate [extracellular space] <-> (Z)-4-(2-Hydroxy-5-sulfonatophenyl)-2-oxo-3-butenoate [cytosol]. Transport of-C16198 ([c] to[e]), no gene assigned.
- (Z)-4-(2-Hydroxy-5-sulfonatophenyl)-2-oxo-3-butenoate [periplasm] <-> (Z)-4-(2-Hydroxy-5-sulfonatophenyl)-2-oxo-3-butenoate [cytosol]. Transport of-C16198 ([c] to[p]), no gene assigned.
- 5-Sulfosalicylate [extracellular space] <-> 5-Sulfosalicylate [cytosol]. Transport of-C16199 ([c] to[e]), no gene assigned.
- 5-Sulfosalicylate [periplasm] <-> 5-Sulfosalicylate [cytosol]. Transport of-C16199 ([c] to[p]), no gene assigned.
- Phenylboronic acid [extracellular space] <-> Phenylboronic acid [cytosol]. Transport of-C16200 ([c] to[e]), no gene assigned.
- Phenylboronic acid [periplasm] <-> Phenylboronic acid [cytosol]. Transport of-C16200 ([c] to[p]), no gene assigned.
- Naphthalene-1-sulfonate [extracellular space] <-> Naphthalene-1-sulfonate [cytosol]. Transport of-C16201 ([c] to[e]), no gene assigned.
- Naphthalene-1-sulfonate [periplasm] <-> Naphthalene-1-sulfonate [cytosol]. Transport of-C16201 ([c] to[p]), no gene assigned.
- Naphthalene-2-sulfonate [extracellular space] <-> Naphthalene-2-sulfonate [cytosol]. Transport of-C16202 ([c] to[e]), no gene assigned.
- Naphthalene-2-sulfonate [periplasm] <-> Naphthalene-2-sulfonate [cytosol]. Transport of-C16202 ([c] to[p]), no gene assigned.
- cis-1,2-Anthracenediol [extracellular space] <-> cis-1,2-Anthracenediol [cytosol]. Transport of-C16203 ([c] to[e]), no gene assigned.
- cis-1,2-Anthracenediol [periplasm] <-> cis-1,2-Anthracenediol [cytosol]. Transport of-C16203 ([c] to[p]), no gene assigned.
- 1,2-Anthracenediol [extracellular space] <-> 1,2-Anthracenediol [cytosol]. Transport of-C16204 ([c] to[e]), no gene assigned.
- 1,2-Anthracenediol [periplasm] <-> 1,2-Anthracenediol [cytosol]. Transport of-C16204 ([c] to[p]), no gene assigned.
- Anthracene-9,10-dihydrodiol [extracellular space] <-> Anthracene-9,10-dihydrodiol [cytosol]. Transport of-C16205 ([c] to[e]), no gene assigned.
- Anthracene-9,10-dihydrodiol [periplasm] <-> Anthracene-9,10-dihydrodiol [cytosol]. Transport of-C16205 ([c] to[p]), no gene assigned.
- 9,10-Anthracenediol [extracellular space] <-> 9,10-Anthracenediol [cytosol]. Transport of-C16206 ([c] to[e]), no gene assigned.
- 9,10-Anthracenediol [periplasm] <-> 9,10-Anthracenediol [cytosol]. Transport of-C16206 ([c] to[p]), no gene assigned.
- 9,10-Anthraquinone [extracellular space] <-> 9,10-Anthraquinone [cytosol]. Transport of-C16207 ([c] to[e]), no gene assigned.
- 9,10-Anthraquinone [periplasm] <-> 9,10-Anthraquinone [cytosol]. Transport of-C16207 ([c] to[p]), no gene assigned.
- 1-Methoxy-2-hydroxyanthracene [extracellular space] <-> 1-Methoxy-2-hydroxyanthracene [cytosol]. Transport of-C16208 ([c] to[e]), no gene assigned.
- 1-Methoxy-2-hydroxyanthracene [periplasm] <-> 1-Methoxy-2-hydroxyanthracene [cytosol]. Transport of-C16208 ([c] to[p]), no gene assigned.
- 3-(2-Carboxyvinyl)naphthalene-2-carboxylic acid [extracellular space] <-> 3-(2-Carboxyvinyl)naphthalene-2-carboxylic acid [cytosol]. Transport of-C16209 ([c] to[e]), no gene assigned.
- 3-(2-Carboxyvinyl)naphthalene-2-carboxylic acid [periplasm] <-> 3-(2-Carboxyvinyl)naphthalene-2-carboxylic acid [cytosol]. Transport of-C16209 ([c] to[p]), no gene assigned.
- 4-(3-Hydroxy-2-naphthyl)-2-oxobut-3-enoic acid [extracellular space] <-> 4-(3-Hydroxy-2-naphthyl)-2-oxobut-3-enoic acid [cytosol]. Transport of-C16210 ([c] to[e]), no gene assigned.
- 4-(3-Hydroxy-2-naphthyl)-2-oxobut-3-enoic acid [periplasm] <-> 4-(3-Hydroxy-2-naphthyl)-2-oxobut-3-enoic acid [cytosol]. Transport of-C16210 ([c] to[p]), no gene assigned.
- 6,7-Benzocoumarin [extracellular space] <-> 6,7-Benzocoumarin [cytosol]. Transport of-C16211 ([c] to[e]), no gene assigned.
- 6,7-Benzocoumarin [periplasm] <-> 6,7-Benzocoumarin [cytosol]. Transport of-C16211 ([c] to[p]), no gene assigned.
- 3-Hydroxy-2-naphthoate [extracellular space] <-> 3-Hydroxy-2-naphthoate [cytosol]. Transport of-C16212 ([c] to[e]), no gene assigned.
- 3-Hydroxy-2-naphthoate [periplasm] <-> 3-Hydroxy-2-naphthoate [cytosol]. Transport of-C16212 ([c] to[p]), no gene assigned.
- 2,3-Dihydroxynaphthalene [extracellular space] <-> 2,3-Dihydroxynaphthalene [cytosol]. Transport of-C16213 ([c] to[e]), no gene assigned.
- 2,3-Dihydroxynaphthalene [periplasm] <-> 2,3-Dihydroxynaphthalene [cytosol]. Transport of-C16213 ([c] to[p]), no gene assigned.
- 3-[6-(Carboxymethylene)cyclohexa-2,4-dien-1-ylidene]-2-oxopropanate [extracellular space] <-> 3-[6-(Carboxymethylene)cyclohexa-2,4-dien-1-ylidene]-2-oxopropanate [cytosol]. Transport of-C16214 ([c] to[e]), no gene assigned.
- 3-[6-(Carboxymethylene)cyclohexa-2,4-dien-1-ylidene]-2-oxopropanate [periplasm] <-> 3-[6-(Carboxymethylene)cyclohexa-2,4-dien-1-ylidene]-2-oxopropanate [cytosol]. Transport of-C16214 ([c] to[p]), no gene assigned.
- 1,2-Dihydrophthalic acid [extracellular space] <-> 1,2-Dihydrophthalic acid [cytosol]. Transport of-C16215 ([c] to[e]), no gene assigned.
- 1,2-Dihydrophthalic acid [periplasm] <-> 1,2-Dihydrophthalic acid [cytosol]. Transport of-C16215 ([c] to[p]), no gene assigned.
- 3-Oxostearoyl-CoA [extracellular space] <-> 3-Oxostearoyl-CoA [cytosol]. Transport of-C16216 ([c] to[e]), no gene assigned.
- 3-Oxostearoyl-CoA [periplasm] <-> 3-Oxostearoyl-CoA [cytosol]. Transport of-C16216 ([c] to[p]), no gene assigned.
- 3-Hydroxystearoyl-CoA [extracellular space] <-> 3-Hydroxystearoyl-CoA [cytosol]. Transport of-C16217 ([c] to[e]), no gene assigned.
- 3-Hydroxystearoyl-CoA [periplasm] <-> 3-Hydroxystearoyl-CoA [cytosol]. Transport of-C16217 ([c] to[p]), no gene assigned.
- 3-Oxostearoyl-[acp] [extracellular space] <-> 3-Oxostearoyl-[acp] [cytosol]. Transport of-C16219 ([c] to[e]), no gene assigned.
- 3-Oxostearoyl-[acp] [periplasm] <-> 3-Oxostearoyl-[acp] [cytosol]. Transport of-C16219 ([c] to[p]), no gene assigned.
- 3-Hydroxystearoyl-[acp] [extracellular space] <-> 3-Hydroxystearoyl-[acp] [cytosol]. Transport of-C16220 ([c] to[e]), no gene assigned.
- 3-Hydroxystearoyl-[acp] [periplasm] <-> 3-Hydroxystearoyl-[acp] [cytosol]. Transport of-C16220 ([c] to[p]), no gene assigned.
- (2E)-Octadecenoyl-[acp] [extracellular space] <-> (2E)-Octadecenoyl-[acp] [cytosol]. Transport of-C16221 ([c] to[e]), no gene assigned.
- (2E)-Octadecenoyl-[acp] [periplasm] <-> (2E)-Octadecenoyl-[acp] [cytosol]. Transport of-C16221 ([c] to[p]), no gene assigned.
- Formononetin 7-O-glucoside-6''-O-malonate [extracellular space] <-> Formononetin 7-O-glucoside-6''-O-malonate [cytosol]. Transport of-C16222 ([c] to[e]), no gene assigned.
- Formononetin 7-O-glucoside-6''-O-malonate [periplasm] <-> Formononetin 7-O-glucoside-6''-O-malonate [cytosol]. Transport of-C16222 ([c] to[p]), no gene assigned.
- (-)-Medicocarpin [extracellular space] <-> (-)-Medicocarpin [cytosol]. Transport of-C16223 ([c] to[e]), no gene assigned.
- (-)-Medicocarpin [periplasm] <-> (-)-Medicocarpin [cytosol]. Transport of-C16223 ([c] to[p]), no gene assigned.
- Medicarpin 3-O-glucoside-6'-malonate [extracellular space] <-> Medicarpin 3-O-glucoside-6'-malonate [cytosol]. Transport of-C16224 ([c] to[e]), no gene assigned.
- Medicarpin 3-O-glucoside-6'-malonate [periplasm] <-> Medicarpin 3-O-glucoside-6'-malonate [cytosol]. Transport of-C16224 ([c] to[p]), no gene assigned.
- (-)-Vestitol [extracellular space] <-> (-)-Vestitol [cytosol]. Transport of-C16225 ([c] to[e]), no gene assigned.
- (-)-Vestitol [periplasm] <-> (-)-Vestitol [cytosol]. Transport of-C16225 ([c] to[p]), no gene assigned.
- 2',7-Dihydroxy-4',5'-methylenedioxyisoflavone [extracellular space] <-> 2',7-Dihydroxy-4',5'-methylenedioxyisoflavone [cytosol]. Transport of-C16226 ([c] to[e]), no gene assigned.
- 2',7-Dihydroxy-4',5'-methylenedioxyisoflavone [periplasm] <-> 2',7-Dihydroxy-4',5'-methylenedioxyisoflavone [cytosol]. Transport of-C16226 ([c] to[p]), no gene assigned.
- (+)-Sophorol [extracellular space] <-> (+)-Sophorol [cytosol]. Transport of-C16227 ([c] to[e]), no gene assigned.
- (+)-Sophorol [periplasm] <-> (+)-Sophorol [cytosol]. Transport of-C16227 ([c] to[p]), no gene assigned.
- (-)-Sophorol [extracellular space] <-> (-)-Sophorol [cytosol]. Transport of-C16228 ([c] to[e]), no gene assigned.
- (-)-Sophorol [periplasm] <-> (-)-Sophorol [cytosol]. Transport of-C16228 ([c] to[p]), no gene assigned.
- (+)-Maackiain [extracellular space] <-> (+)-Maackiain [cytosol]. Transport of-C16229 ([c] to[e]), no gene assigned.
- (+)-Maackiain [periplasm] <-> (+)-Maackiain [cytosol]. Transport of-C16229 ([c] to[p]), no gene assigned.
- (+)-6a-Hydroxymaackiain [extracellular space] <-> (+)-6a-Hydroxymaackiain [cytosol]. Transport of-C16230 ([c] to[e]), no gene assigned.
- (+)-6a-Hydroxymaackiain [periplasm] <-> (+)-6a-Hydroxymaackiain [cytosol]. Transport of-C16230 ([c] to[p]), no gene assigned.
- (-)-Maackiain-3-O-glucosyl-6''-O-malonate [extracellular space] <-> (-)-Maackiain-3-O-glucosyl-6''-O-malonate [cytosol]. Transport of-C16231 ([c] to[e]), no gene assigned.
- (-)-Maackiain-3-O-glucosyl-6''-O-malonate [periplasm] <-> (-)-Maackiain-3-O-glucosyl-6''-O-malonate [cytosol]. Transport of-C16231 ([c] to[p]), no gene assigned.
- 6,7,4'-Trihydroxyflavanone [extracellular space] <-> 6,7,4'-Trihydroxyflavanone [cytosol]. Transport of-C16232 ([c] to[e]), no gene assigned.
- 6,7,4'-Trihydroxyflavanone [periplasm] <-> 6,7,4'-Trihydroxyflavanone [cytosol]. Transport of-C16232 ([c] to[p]), no gene assigned.
- 2,6,7,4'-Tetrahydroxyisoflavanone [extracellular space] <-> 2,6,7,4'-Tetrahydroxyisoflavanone [cytosol]. Transport of-C16233 ([c] to[e]), no gene assigned.
- 2,6,7,4'-Tetrahydroxyisoflavanone [periplasm] <-> 2,6,7,4'-Tetrahydroxyisoflavanone [cytosol]. Transport of-C16233 ([c] to[p]), no gene assigned.
- o-Nitrobenzoate [extracellular space] <-> o-Nitrobenzoate [cytosol]. Transport of-C16234 ([c] to[e]), no gene assigned.
- o-Nitrobenzoate [periplasm] <-> o-Nitrobenzoate [cytosol]. Transport of-C16234 ([c] to[p]), no gene assigned.
- o-Hydroxylaminobenzoate [extracellular space] <-> o-Hydroxylaminobenzoate [cytosol]. Transport of-C16235 ([c] to[e]), no gene assigned.
- o-Hydroxylaminobenzoate [periplasm] <-> o-Hydroxylaminobenzoate [cytosol]. Transport of-C16235 ([c] to[p]), no gene assigned.
- Protein N6-(octanoyl)lysine [extracellular space] <-> Protein N6-(octanoyl)lysine [cytosol]. Transport of-C16236 ([c] to[e]), no gene assigned.
- Protein N6-(octanoyl)lysine [periplasm] <-> Protein N6-(octanoyl)lysine [cytosol]. Transport of-C16236 ([c] to[p]), no gene assigned.
- Protein N6-(lipoyl)lysine [extracellular space] <-> Protein N6-(lipoyl)lysine [cytosol]. Transport of-C16237 ([c] to[e]), no gene assigned.
- Protein N6-(lipoyl)lysine [periplasm] <-> Protein N6-(lipoyl)lysine [cytosol]. Transport of-C16237 ([c] to[p]), no gene assigned.
- Lipoyl-AMP [extracellular space] <-> Lipoyl-AMP [cytosol]. Transport of-C16238 ([c] to[e]), no gene assigned.
- Lipoyl-AMP [periplasm] <-> Lipoyl-AMP [cytosol]. Transport of-C16238 ([c] to[p]), no gene assigned.
- Lipoyl-ACP [extracellular space] <-> Lipoyl-ACP [cytosol]. Transport of-C16239 ([c] to[e]), no gene assigned.
- Lipoyl-ACP [periplasm] <-> Lipoyl-ACP [cytosol]. Transport of-C16239 ([c] to[p]), no gene assigned.
- Apoprotein [extracellular space] <-> Apoprotein [cytosol]. Transport of-C16240 ([c] to[e]), no gene assigned.
- Apoprotein [periplasm] <-> Apoprotein [cytosol]. Transport of-C16240 ([c] to[p]), no gene assigned.
- Co-precorrin-5A [extracellular space] <-> Co-precorrin-5A [cytosol]. Transport of-C16242 ([c] to[e]), no gene assigned.